A KEGG organism pathway
Organism: Bdellovibrio sp. ZAP7 (Prokaryotes > Bacteria > Bdellovibrionota > Bdellovibrio)
Projected from a reference pathway through KEGG orthologs, so not all of it need apply to this organism.

Reactions
2,5-Dichloro-carboxymethylenebut-2-en-4-olide => 2,5-Dichloro-4-oxohex-2-enedioate. 2,5-Dichloro-carboxymethylenebut-2-en-4-olide + H2O <=> 2,5-Dichloro-4-oxohex-2-enedioate (R06835, EC 3.1.1.45). Catalysed by carboxymethylenebutenolidase: DOM22_08075.
cis-2-Chloro-4-carboxymethylenebut-2-en-1,4-olide => 2-Chloromaleylacetate. cis-2-Chloro-4-carboxymethylenebut-2-en-1,4-olide + H2O <=> 2-Chloromaleylacetate (R05511, EC 3.1.1.45). Catalysed by carboxymethylenebutenolidase: DOM22_08075.
trans-4-Carboxymethylenebut-2-en-4-olide => 2-Maleylacetate. trans-4-Carboxymethylenebut-2-en-4-olide + H2O <=> 2-Maleylacetate (R06838, EC 3.1.1.45). Catalysed by carboxymethylenebutenolidase: DOM22_08075.
cis-4-Carboxymethylenebut-2-en-4-olide => 2-Maleylacetate. cis-4-Carboxymethylenebut-2-en-4-olide + H2O <=> 2-Maleylacetate (R03893, EC 3.1.1.45). Catalysed by carboxymethylenebutenolidase: DOM22_08075.
Protoanemonin => cis-Acetylacrylate. Protoanemonin + H2O <=> cis-Acetylacrylate (R05510, EC 3.1.1.45). Catalysed by carboxymethylenebutenolidase: DOM22_08075.
2,3,5-Trichlorodienelactone => 2,3,5-Trichloromaleylacetate. 2,3,5-Trichlorodienelactone + H2O <=> 2,3,5-Trichloromaleylacetate (R09136, EC 3.1.1.45). Catalysed by carboxymethylenebutenolidase: DOM22_08075.

This pathway is Chlorocyclohexane and chlorobenzene degradation - Bdellovibrio sp. ZAP7.
KEGG pathway bdz00361
Class: Metabolism > Xenobiotics biodegradation and metabolism
